Exchange and demand reactions in Wigglesworthia glossinidia endosymbiont of Glossina brevipalpis
Subsystem of Wigglesworthia glossinidia endosymbiont of Glossina brevipalpis SEED model (ModelSEED/ProjectNotebooks), a genome-scale metabolic model of Wigglesworthia glossinidia endosymbiont of Glossina brevipalpis. It holds 31 reactions.

Boundary reactions, extracellular, both ways: Mg; K+; L-Histidine; L-Glutamate; L-Serine; Urea; Glycerol-3-phosphate; Thiamin; H+; Zn2+; 4-Hydroxybenzoate; L-Isoleucine; Co2+; L-Leucine; L-Phenylalanine; Ca2+; L-Valine; Cl-; O2; H2O; Cu2+; L-Tryptophan; fe3; Folate; Fe2+; CO2; Mn2+; Cys-Gly; Sulfate; Gly-Met.
Boundary reactions, cytosol, both ways: Biomass.